# Lipoic Acid Metabolism (SMP0385165)

Organism: Anaerobiospirillum succiniciproducens DSM 6400
Category: Metabolite Pathway / Metabolic
Propagated by homology from SMP0000793

## Summary
Lipoic acid metabolism starts with caprylic acid being introduced into the cytoplasm, however, no transporter has been identified yet. i) Once caprylic acid is in the cytoplasm, it can react with a holo-acp through an ATP-driven 2-acylglycerophosphoethanolamine acyltransferase/acyl-ACP synthetase resulting in pyrophosphate, AMP, and octanoyl-[acp]. The latter compound can also be obtained from palmitate biosynthesis. ii) Octanoyl-acp then interacts with a lipoyl-carrier protein L-lysine through an octanoyltransferase resulting in a hydrogen ion, a holo-acyl-acp, and an N6-(octanoyl)lysine. iii) N6-(octanoyl)lysine reacts with an S-adenosylmethionine, a sulfurated[sulfur carrier], and a reduced ferredoxin through a lipoate-protein ligase A, resulting in a 5-deoxyadenosine, an L-methionine, an unsulfurated [sulfur carrier], oxidized ferredoxin, and protein N6-(octanoyl)lysine. Caprylic acid can also interact with ATP and a lipoyl-carrier protein-L-lysine through a lipoate-protein ligase A resulting in an AMP, pyrophosphate, hydrogen ion, and protein N6-(octanoyl)lysine. The latter compound reacts with an S-adenosylmethionine, a sulfurated[sulfur carrier] and a reduced ferredoxin through a lipoate-protein ligase A, resulting in a 5-deoxyadenosine, an L-methionine, an unsulfurated [sulfur carrier], oxidized ferredoxin, and a protein N6-(octanoyl)lysine. R-Lipoic acid can be absorbed from the environment, as seen in studies by Morris TW. In this pathway, the lipoyl-protein ligase LplA utilizes pre-existing lipoate that has been imported from outside the cell, and thus catalyzes a salvage pathway. Lipoic acid interacts with ATP and hydrogen ion through a lipoyl-protein ligase A, resulting in a pyrophosphate and a lipoyl-AMP (lipoyl-adenylate). This compound then interacts with a lipoyl-carrier protein-L-lysine through a lipoate-protein ligase A resulting in an AMP, a hydrogen ion, and a protein N6-(lipoyl) lysine. It has been suggested that the conversion of octanoylated-domains into lipoylated ones described in this pathway may be a type of a repair pathway, activated only if the other lipoate biosynthetic pathways are malfunctioning.